Path2Models BMID000000141840: Glycerophospholipid metabolism
Organism: Thermofilum pendens (strain Hrk 5)
9 reactions and 10 genes.
The model assigns no subsystems; reactions are grouped by the KEGG pathway of their KEGG reaction, so a group may be only a fragment of its pathway. Arrows are two-way because the pipeline did not curate directions.

- H2O + sn-glycero-3-phosphoethanolamine zwitterion ⇌ H(+) + ethanolamine + sn-glycerol 3-phosphate(2-) in the intracellular. sn-Glycero-3-phosphoethanolamine glycerophosphohydrolase (EC 3.1.4.2, 3.1.4.46), encoded by TPEN_RS06000 [Tpen_1167] or TPEN_RS08080 [Tpen_1581] or TPEN_RS09105 [Tpen_1786].
- H(+) + sn-glycerol 3-phosphate(2-) + FAD ⇌ H(+) + FADH2 + glycerone phosphate in the intracellular. sn-Glycerol-3-phosphate:(acceptor) 2-oxidoreductase (EC 1.1.5.3, 1.1.99.5), encoded by TPEN_RS05795 [Tpen_1127] or TPEN_RS07045 [Tpen_1375].
- H(+) + NADPH + glycerone phosphate ⇌ sn-glycerol 1-phosphate(2-) + NADP(+) in the intracellular. sn-Glycerol-1-phosphate:NADP 2-oxidoreductase (EC 1.1.1.261), encoded by MetaCyc_GHSG_1286_MONOMER.
- diphosphate(3-) + sn-3-O-(geranylgeranyl)glycerol 1-phosphate(2-) ⇌ sn-glycerol 1-phosphate(2-) + Geranylgeranyl diphosphate in the intracellular. Geranylgeranyl diphosphate:sn-glyceryl phosphate geranylgeranyltransferase (EC 2.5.1.41), encoded by MetaCyc_GHSG_676_MONOMER or MetaCyc_GHSG_1096_MONOMER.
- Geranylgeranyl diphosphate + sn-3-O-(geranylgeranyl)glycerol 1-phosphate(2-) ⇌ diphosphate(3-) + 2,3-bis-O-(geranylgeranyl)glycerol 1-phosphate(2-) in the intracellular. Geranylgeranyl diphosphate:sn-3-O-(geranylgeranyl)glycerol 1-phosphate geranylgeranyltransferase (EC 2.5.1.42), encoded by MetaCyc_GHSG_676_MONOMER.
- H(+) + diphosphate(3-) + CDP-2,3-bis-O-(geranylgeranyl)-sn-glycerol ⇌ H(+) + 2,3-bis-O-(geranylgeranyl)glycerol 1-phosphate(2-) + CTP(3-) in the intracellular. CTP:2,3-bis-O-(geranylgeranyl)-sn-glycerol-1-phosphate cytidylyltransferase (EC 2.7.7.67), no gene assigned.
- H(+) + diphosphate(3-) + a CDP-diacylglycerol ⇌ H(+) + a 1,2-diacylglycerol-3-phosphate + CTP(3-) in the intracellular. CTP:phosphatidate cytidyltransferase (EC 2.7.7.41), encoded by MetaCyc_GHSG_1506_MONOMER.
- H2O + L-alpha-glycerophosphocholine ⇌ H(+) + sn-glycerol 3-phosphate(2-) + choline in the intracellular. sn-Glycero-3-phosphocholine glycerophosphohydrolase (EC 3.1.4.2, 3.1.4.46), encoded by TPEN_RS06000 [Tpen_1167] or TPEN_RS08080 [Tpen_1581] or TPEN_RS09105 [Tpen_1786].
- H(+) + CMP + 3-(3-sn-phosphatidyl)-sn-glycerol 1-phosphate ⇌ a CDP-diacylglycerol + sn-glycerol 3-phosphate(2-) in the intracellular. CDP-diacylglycerol:sn-glycerol-3-phosphate 3-phosphatidyltransferase (EC 2.7.8.5), encoded by TPEN_RS01085 [Tpen_0218].